AGORA2 Salmonella enterica subsp enterica serovar Enteritidis str 607308 19: Vitamin B6 metabolism
Organism: Salmonella enterica subsp enterica serovar Enteritidis str 607308 19
13 reactions and 13 genes.

1. pyridoxine 5-phosphate synthase (PDX5PSYN), EC 2.6.99.2
   3-Amino-2-oxopropyl phosphate + 1-deoxy-D-xylulose 5-phosphate => 2 Water + proton + Pyridoxine 5-phosphate + hydrogenphosphate  (cytosol)
   Genes: 887069.3.4090.peg

2. Pyridoxine 5-Phosphate Oxidase (PDX5PO), EC 1.4.3.5
   O2 + Pyridoxine 5-phosphate => Hydrogen peroxide + Pyridoxal 5-phosphate  (cytosol)
   Genes: 887069.3.2570.peg

3. Pyridoxal 5-Phosphate Phosphatase (PYDXPP), EC 3.1.3.74
   Water + Pyridoxal 5-phosphate => hydrogenphosphate + Pyridoxal  (cytosol)
   Genes: 887069.3.4175_16.peg or 887069.3.479_16.peg

4. Pyridoxal Kinase (PYDXK), EC 2.7.1.35
   ATP + Pyridoxal => ADP + proton + Pyridoxal 5-phosphate  (cytosol)
   Genes: 887069.3.2568_11.peg or 887069.3.643_11.peg

5. pyridoxine 5-phosphate oxidase (anaerboic (PDX5PO2), EC 1.4.3.5
   Nicotinamide adenine dinucleotide + Pyridoxine 5-phosphate => proton + Nicotinamide adenine dinucleotide - reduced + Pyridoxal 5-phosphate  (cytosol)

6. Erythronate 4-phosphate (4per) dehydrogenase (PERD), EC 1.1.1.290
   4-Phospho-D-erythronate + Nicotinamide adenine dinucleotide <=> proton + Nicotinamide adenine dinucleotide - reduced + 2-Oxo-3-hydroxy-4-phosphobutanoate  (cytosol)
   Genes: 887069.3.299_3.peg

7. O-Phospho-4-hydroxy-L-threonine:2-oxoglutarate aminotransferase (OHPBAT), EC 2.6.1.52
   L-glutamate + 2-Oxo-3-hydroxy-4-phosphobutanoate <=> 2-Oxoglutarate + O-Phospho-4-hydroxy-L-threonine  (cytosol)
   Genes: 887069.3.4341.peg

8. 4-Hydroxy-L-threonine synthase (4HTHRS), EC 4.2.3.1
   Water + O-Phospho-4-hydroxy-L-threonine => 4-Hydroxy-L-threonine + hydrogenphosphate  (cytosol)
   Genes: SEEE0819_RS42540

9. NAD-dependent threonine 4-phosphate dehydrogenase (PHTHRDH), EC 1.1.1.262
   Nicotinamide adenine dinucleotide + O-Phospho-4-hydroxy-L-threonine <=> 2-Amino-3-oxo-4-phosphonooxybutyrate + proton + Nicotinamide adenine dinucleotide - reduced  (cytosol)
   Genes: 887069.3.2187_6.peg

10. Pyridoxine biosynthesis glutamine amidotransferase (PLPS), EC 2.4.2.-
   Glyceraldehyde 3-phosphate + L-glutamine + D-ribulose 5-phosphate(2-) => L-glutamate + 3 Water + proton + hydrogenphosphate + Pyridoxal 5-phosphate  (cytosol)

11. Pyridoxamine Kinase (PYDAMK), EC 2.7.1.35
   ATP + Pyridoxamine => ADP + proton + Pyridoxamine 5-phosphate  (cytosol)
   Genes: SEEE0819_RS27200 or SEEE0819_RS36140

12. Pyridoxamine 5-Phosphate Oxidase (PYAM5POr), EC 1.4.3.5
   Water + O2 + Pyridoxamine 5-phosphate => Hydrogen peroxide + Ammonium + Pyridoxal 5-phosphate  (cytosol)
   Genes: SEEE0819_RS36150

13. Pyridoxine Kinase (PYDXNK), EC 2.7.1.35
   ATP + Pyridoxine => ADP + proton + Pyridoxine 5-phosphate  (cytosol)
   Genes: SEEE0819_RS36140 or SEEE0819_RS27200